Pathway: 2-Oxocarboxylic acid metabolism - Polaromonas sp. SP1
KEGG pathway pos01210
Organism: Polaromonas sp. SP1 (Prokaryotes > Bacteria > Betaproteobacteria > Polaromonas)
The steps and any description are KEGG's general ones. This genome's genes are matched to them by orthology.
Class: Pathway map

Valine/isoleucine biosynthesis, pyruvate => valine / 2-oxobutanoate => isoleucine (module M00019, complete in this genome):
Step 1: Pyruvate => (S)-2-Acetolactate. (S)-2-Acetolactate + CO2 <=> 2 Pyruvate (R00226, EC 2.2.1.6). Catalysed by acetolactate synthase I/II/III large subunit: DT070_15775, DT070_19135; acetolactate synthase I/III small subunit: DT070_15780.
Step 2: (S)-2-Acetolactate <=> 3-Hydroxy-3-methyl-2-oxobutanoic acid (R05071, EC 1.1.1.86). Catalysed by ketol-acid reductoisomerase: DT070_15785.
Step 3: 3-Hydroxy-3-methyl-2-oxobutanoic acid => (R)-2,3-Dihydroxy-3-methylbutanoate. (R)-2,3-Dihydroxy-3-methylbutanoate + NADP+ <=> 3-Hydroxy-3-methyl-2-oxobutanoic acid + NADPH + H+ (R04440, EC 1.1.1.86). Catalysed by ketol-acid reductoisomerase: DT070_15785.
* Alternative to steps 2-3: (S)-2-Acetolactate => (R)-2,3-Dihydroxy-3-methylbutanoate. (R)-2,3-Dihydroxy-3-methylbutanoate + NADP+ <=> (S)-2-Acetolactate + NADPH + H+ (R04439, EC 1.1.1.86). Catalysed by ketol-acid reductoisomerase: DT070_15785.
Step 4: (R)-2,3-Dihydroxy-3-methylbutanoate => 3-Methyl-2-oxobutanoic acid. (R)-2,3-Dihydroxy-3-methylbutanoate <=> 3-Methyl-2-oxobutanoic acid + H2O (R04441, EC 4.2.1.9). Catalysed by dihydroxy-acid dehydratase: ilvD (DT070_19775).
Step 5: 3-Methyl-2-oxobutanoic acid <=> L-Valine. L-Valine + 2-Oxoglutarate <=> 3-Methyl-2-oxobutanoic acid + L-Glutamate (R01214, EC 2.6.1.42). Catalysed by branched-chain amino acid aminotransferase: DT070_05780.
Step 6: New starting compound: 2-Oxobutanoate => (S)-2-Aceto-2-hydroxybutanoate. Pyruvate + 2-Oxobutanoate <=> (S)-2-Aceto-2-hydroxybutanoate + CO2 (R08648, EC 2.2.1.6). Catalysed by acetolactate synthase I/II/III large subunit: DT070_15775, DT070_19135; acetolactate synthase I/III small subunit: DT070_15780.
Step 7: (S)-2-Aceto-2-hydroxybutanoate <=> (R)-3-Hydroxy-3-methyl-2-oxopentanoate (R05069, EC 1.1.1.86). Catalysed by ketol-acid reductoisomerase: DT070_15785.
Step 8: (R)-3-Hydroxy-3-methyl-2-oxopentanoate => (R)-2,3-Dihydroxy-3-methylpentanoate. (R)-2,3-Dihydroxy-3-methylpentanoate + NADP+ <=> (R)-3-Hydroxy-3-methyl-2-oxopentanoate + NADPH + H+ (R05068, EC 1.1.1.86). Catalysed by ketol-acid reductoisomerase: DT070_15785.
Step 9: (R)-2,3-Dihydroxy-3-methylpentanoate => (S)-3-Methyl-2-oxopentanoic acid. (R)-2,3-Dihydroxy-3-methylpentanoate <=> (S)-3-Methyl-2-oxopentanoic acid + H2O (R05070, EC 4.2.1.9). Catalysed by dihydroxy-acid dehydratase: ilvD.
Step 10: (S)-3-Methyl-2-oxopentanoic acid <=> L-Isoleucine. L-Isoleucine + 2-Oxoglutarate <=> (S)-3-Methyl-2-oxopentanoic acid + L-Glutamate (R02199, EC 2.6.1.42). Catalysed by branched-chain amino acid aminotransferase: DT070_05780.

Citrate cycle, first carbon oxidation, oxaloacetate => 2-oxoglutarate (module M00010, complete in this genome):
Step 1: Oxaloacetate + Acetyl-CoA => Citrate. Citrate + CoA <=> Acetyl-CoA + H2O + Oxaloacetate (R00351, EC 2.3.3.1). Catalysed by citrate synthase: gltA (DT070_12340), DT070_20405.
Step 2: Citrate => Isocitrate. Citrate <=> cis-Aconitate + H2O (R01325, EC 4.2.1.3). Catalysed by aconitate hydratase 2 / 2-methylisocitrate dehydratase: DT070_12395; aconitate hydratase A / 2-methylisocitrate dehydratase: DT070_12445. Then: Isocitrate <=> cis-Aconitate + H2O (R01900, EC 4.2.1.3). Catalysed by aconitate hydratase 2 / 2-methylisocitrate dehydratase: DT070_12395; aconitate hydratase A / 2-methylisocitrate dehydratase: DT070_12445. Alternatively: Citrate <=> Isocitrate (R01324, EC 4.2.1.3). Catalysed by aconitate hydratase 2 / 2-methylisocitrate dehydratase: DT070_12395; aconitate hydratase A / 2-methylisocitrate dehydratase: DT070_12445.
Step 3: Isocitrate => 2-Oxoglutarate. Isocitrate + NADP+ <=> Oxalosuccinate + NADPH + H+ (R01899, EC 1.1.1.42). Catalysed by isocitrate dehydrogenase: DT070_17530. Then: Oxalosuccinate <=> 2-Oxoglutarate + CO2 (R00268, EC 1.1.1.42). Catalysed by isocitrate dehydrogenase: DT070_17530. Alternatively: Isocitrate + NADP+ <=> 2-Oxoglutarate + CO2 + NADPH + H+ (R00267, EC 1.1.1.42). Catalysed by isocitrate dehydrogenase: DT070_17530.

Ornithine biosynthesis, glutamate => ornithine (module M00028, complete in this genome):
Step 1: L-Glutamate => N-Acetyl-L-glutamate. Acetyl-CoA + L-Glutamate <=> CoA + N-Acetyl-L-glutamate (R00259, EC 2.3.1.1). Catalysed by glutamate N-acetyltransferase / amino-acid N-acetyltransferase: DT070_10480; amino-acid N-acetyltransferase: DT070_16240; N-acetylglutamate synthase: DT070_16340.
Step 2: N-Acetyl-L-glutamate => N-Acetyl-L-glutamate 5-phosphate. ATP + N-Acetyl-L-glutamate <=> ADP + N-Acetyl-L-glutamate 5-phosphate (R02649, EC 2.7.2.8). Catalysed by acetylglutamate kinase: argB (DT070_03445).
Step 3: N-Acetyl-L-glutamate 5-phosphate => N-Acetyl-L-glutamate 5-semialdehyde. N-Acetyl-L-glutamate 5-semialdehyde + Orthophosphate + NADP+ <=> N-Acetyl-L-glutamate 5-phosphate + NADPH + H+ (R03443, EC 1.2.1.38). Catalysed by N-acetyl-gamma-glutamyl-phosphate reductase: argC (DT070_07610).
Step 4: N-Acetyl-L-glutamate 5-semialdehyde => N-Acetylornithine. N-Acetylornithine + 2-Oxoglutarate <=> N-Acetyl-L-glutamate 5-semialdehyde + L-Glutamate (R02283, EC 2.6.1.11). Catalysed by acetylornithine/N-succinyldiaminopimelate aminotransferase: DT070_12555.
Step 5: N-Acetylornithine => L-Ornithine. N-Acetylornithine + H2O <=> Acetate + L-Ornithine (R00669, EC 3.5.1.16). Catalysed by acetylornithine deacetylase: argE (DT070_03890), argE (DT070_13260). Alternatively: N-Acetylornithine + L-Glutamate <=> L-Ornithine + N-Acetyl-L-glutamate (R02282, EC 2.3.1.35). Catalysed by glutamate N-acetyltransferase / amino-acid N-acetyltransferase: DT070_10480.

Leucine biosynthesis, 2-oxoisovalerate => 2-oxoisocaproate (module M00432, complete in this genome):
Step 1: 3-Methyl-2-oxobutanoic acid + Acetyl-CoA => alpha-Isopropylmalate. alpha-Isopropylmalate + CoA <=> Acetyl-CoA + 3-Methyl-2-oxobutanoic acid + H2O (R01213, EC 2.3.3.13). Catalysed by 2-isopropylmalate synthase: leuA (DT070_15795), DT070_15800.
Step 2: alpha-Isopropylmalate => (2R,3S)-3-Isopropylmalate. alpha-Isopropylmalate <=> 2-Isopropylmaleate + H2O (R03968, EC 4.2.1.33). Catalysed by 3-isopropylmalate/(R)-2-methylmalate dehydratase large subunit: leuC (DT070_12320); 3-isopropylmalate/(R)-2-methylmalate dehydratase small subunit: leuD (DT070_12315). Then: (2R,3S)-3-Isopropylmalate <=> 2-Isopropylmaleate + H2O (R04001, EC 4.2.1.33). Catalysed by 3-isopropylmalate/(R)-2-methylmalate dehydratase large subunit: leuC; 3-isopropylmalate/(R)-2-methylmalate dehydratase small subunit: leuD.
Step 3: (2R,3S)-3-Isopropylmalate => 4-Methyl-2-oxopentanoate. (2R,3S)-3-Isopropylmalate + NAD+ <=> (2S)-2-Isopropyl-3-oxosuccinate + NADH + H+ (R04426, EC 1.1.1.85). Catalysed by 3-isopropylmalate dehydrogenase: leuB (DT070_12305). Then: 4-Methyl-2-oxopentanoate + CO2 <=> (2S)-2-Isopropyl-3-oxosuccinate (R01652). Non-enzymatic.

Isoleucine biosynthesis, pyruvate => 2-oxobutanoate (module M00535, partly present):
Step 1: Pyruvate => (R)-2-Methylmalate. Reaction R07399. No gene is listed for this step.
Step 2: (R)-2-Methylmalate => 2-Methylmaleate. (R)-2-Methylmalate <=> 2-Methylmaleate + H2O (R03896, EC 4.2.1.35). Catalysed by 3-isopropylmalate/(R)-2-methylmalate dehydratase large subunit: leuC; 3-isopropylmalate/(R)-2-methylmalate dehydratase small subunit: leuD.
Step 3: 2-Methylmaleate => D-erythro-3-Methylmalate. 2-Methylmaleate + H2O <=> D-erythro-3-Methylmalate (R03898, EC 4.2.1.35). Catalysed by 3-isopropylmalate/(R)-2-methylmalate dehydratase large subunit: leuC; 3-isopropylmalate/(R)-2-methylmalate dehydratase small subunit: leuD.
Step 4: D-erythro-3-Methylmalate => 2-Oxobutanoate. 2-Oxobutanoate + CO2 + NADH + H+ <=> D-erythro-3-Methylmalate + NAD+ (R00994, EC 1.1.1.85). Catalysed by 3-isopropylmalate dehydrogenase: leuB.

Further reactions:
* L-Aspartate => 4-Phospho-L-aspartate. ATP + L-Aspartate <=> ADP + 4-Phospho-L-aspartate (R00480, EC 2.7.2.4). Catalysed by aspartate kinase: DT070_20020.
* 4-Phospho-L-aspartate => L-Aspartate 4-semialdehyde. L-Aspartate 4-semialdehyde + Orthophosphate + NADP+ <=> 4-Phospho-L-aspartate + NADPH + H+ (R02291, EC 1.2.1.11). Catalysed by aspartate-semialdehyde dehydrogenase: asd (DT070_12300).
* 2-Oxoglutarate <=> L-Glutamate. L-Alanine + 2-Oxoglutarate <=> Pyruvate + L-Glutamate (R00258, EC 2.6.1.2). Catalysed by alanine-synthesizing transaminase: DT070_19305.
* 2-Oxoglutarate => Succinyl-CoA. 2-Oxoglutarate + CoA + NAD+ <=> Succinyl-CoA + CO2 + NADH + H+ (R08549, EC 1.2.1.105). Catalysed by 2-oxoglutarate dehydrogenase E1 component: DT070_18135; dihydrolipoyl dehydrogenase: lpdA (DT070_18125), lpdA (DT070_18450); 2-oxoglutarate dehydrogenase E2 component (dihydrolipoamide succinyltransferase): DT070_18130.
* 2-Oxoadipate => Glutaryl-CoA. 2-Oxoadipate + CoA + NAD+ <=> Glutaryl-CoA + CO2 + NADH + H+ (R01933, EC 1.2.1.-). Catalysed by dihydrolipoyl dehydrogenase: lpdA; 2-oxoglutarate dehydrogenase E2 component (dihydrolipoamide succinyltransferase): DT070_18130.
* 2-Oxoadipate <=> L-2-Aminoadipate. L-2-Aminoadipate + 2-Oxoglutarate <=> 2-Oxoadipate + L-Glutamate (R01939, EC 2.6.1.39). Catalysed by 2-aminoadipate transaminase: DT070_03290, DT070_08900, DT070_15105.
* Pyruvate => Acetyl-CoA. Pyruvate + CoA + NAD+ <=> Acetyl-CoA + CO2 + NADH + H+ (R00209, EC 1.2.1.104). Catalysed by pyruvate dehydrogenase E1 component: aceE (DT070_11485), aceE (DT070_18465); dihydrolipoyl dehydrogenase: lpdA; pyruvate dehydrogenase E2 component (dihydrolipoyllysine-residue acetyltransferase): aceF (DT070_18460).
* (S)-2-Acetolactate => (R)-Acetoin. (S)-2-Acetolactate <=> (R)-Acetoin + CO2 (R02948, EC 4.1.1.5). Catalysed by acetolactate decarboxylase: budA (DT070_18440).
* 3-Methyl-2-oxobutanoic acid => 2-Methylpropanoyl-CoA. 3-Methyl-2-oxobutanoic acid + CoA + NAD+ <=> 2-Methylpropanoyl-CoA + CO2 + NADH + H+ (R01210, EC 1.2.1.25). Catalysed by dihydrolipoyl dehydrogenase: lpdA.
* 2-Oxobutanoate <=> (S)-2-Aminobutanoate. (S)-2-Aminobutanoate + 2-Oxoglutarate <=> 2-Oxobutanoate + L-Glutamate (R10991, EC 2.6.1.42). Catalysed by branched-chain amino acid aminotransferase: DT070_05780.
* (S)-3-Methyl-2-oxopentanoic acid => (S)-2-Methylbutanoyl-CoA. (S)-3-Methyl-2-oxopentanoic acid + CoA + NAD+ <=> (S)-2-Methylbutanoyl-CoA + CO2 + NADH + H+ (R03171, EC 1.2.1.25). Catalysed by dihydrolipoyl dehydrogenase: lpdA.
* alpha-Isopropylmalate => (2R,3S)-3-Isopropylmalate. (2R,3S)-3-Isopropylmalate <=> alpha-Isopropylmalate (R10170, EC 4.2.1.33). Catalysed by 3-isopropylmalate/(R)-2-methylmalate dehydratase large subunit: leuC; 3-isopropylmalate/(R)-2-methylmalate dehydratase small subunit: leuD.
* (2R,3S)-3-Isopropylmalate => 4-Methyl-2-oxopentanoate. (2R,3S)-3-Isopropylmalate + NAD+ <=> 4-Methyl-2-oxopentanoate + CO2 + NADH + H+ (R10052, EC 1.1.1.85). Catalysed by 3-isopropylmalate dehydrogenase: leuB.
* 4-Methyl-2-oxopentanoate <=> L-Leucine. L-Leucine + 2-Oxoglutarate <=> 4-Methyl-2-oxopentanoate + L-Glutamate (R01090, EC 2.6.1.42). Catalysed by branched-chain amino acid aminotransferase: DT070_05780.
* 4-Methyl-2-oxopentanoate => 3-Methylbutanoyl-CoA. 4-Methyl-2-oxopentanoate + CoA + NAD+ <=> 3-Methylbutanoyl-CoA + CO2 + NADH + H+ (R01651, EC 1.2.1.25). Catalysed by dihydrolipoyl dehydrogenase: lpdA.
* L-Alanine <=> Pyruvate. L-Alanine + Glyoxylate <=> Pyruvate + Glycine (R00369, EC 2.6.1.44, 2.6.1.-). Catalysed by alanine-glyoxylate transaminase / serine-glyoxylate transaminase / serine-pyruvate transaminase: DT070_06305, DT070_15040; 2-aminoadipate transaminase: DT070_03290, DT070_08900, DT070_15105.
* 2-(2'-Methylthio)ethylmalic acid <=> 3-(2'-Methylthio)ethylmalic acid (R08620, EC 4.2.1.170). Catalysed by 3-isopropylmalate/(R)-2-methylmalate dehydratase large subunit: leuC.
* Links 2-Oxo-5-methylthiopentanoic acid and Homomethionine. 2-Oxo-5-methylthiopentanoic acid + L-Amino acid <=> Homomethionine + 2-Oxo acid (R08622, EC 2.6.1.-). Catalysed by branched-chain amino acid aminotransferase: DT070_05780.
* 2-(3'-Methylthio)propylmalic acid <=> 3-(3'-Methylthio)propylmalic acid (R08624, EC 4.2.1.170). Catalysed by 3-isopropylmalate/(R)-2-methylmalate dehydratase large subunit: leuC.
* Links 2-Oxo-6-methylthiohexanoic acid and Dihomomethionine. 2-Oxo-6-methylthiohexanoic acid + L-Amino acid <=> Dihomomethionine + 2-Oxo acid (R08626, EC 2.6.1.-). Catalysed by branched-chain amino acid aminotransferase: DT070_05780.
* 2-(4'-Methylthio)butylmalic acid <=> 3-(4'-Methylthio)butylmalic acid (R08628, EC 4.2.1.170). Catalysed by 3-isopropylmalate/(R)-2-methylmalate dehydratase large subunit: leuC.
* 2-(5'-Methylthio)pentylmalic acid <=> 3-(5'-Methylthio)pentylmalic acid (R08634, EC 4.2.1.170). Catalysed by 3-isopropylmalate/(R)-2-methylmalate dehydratase large subunit: leuC.
* 2-(6'-Methylthio)hexylmalic acid <=> 3-(6'-Methylthio)hexylmalic acid (R08641, EC 4.2.1.170). Catalysed by 3-isopropylmalate/(R)-2-methylmalate dehydratase large subunit: leuC.
* 2-(7'-Methylthio)heptylmalic acid <=> 3-(7'-Methylthio)heptylmalic acid (R08645, EC 4.2.1.170). Catalysed by 3-isopropylmalate/(R)-2-methylmalate dehydratase large subunit: leuC.

Modules complete in this genome:
* Valine/isoleucine biosynthesis, pyruvate => valine / 2-oxobutanoate => isoleucine (M00019)
* Ornithine biosynthesis, glutamate => ornithine (M00028)
* Citrate cycle, first carbon oxidation, oxaloacetate => 2-oxoglutarate (M00010)
* Citrate cycle, second carbon oxidation, 2-oxoglutarate => oxaloacetate (M00011)
* Leucine biosynthesis, 2-oxoisovalerate => 2-oxoisocaproate (M00432)
* Pyruvate oxidation, pyruvate => acetyl-CoA (M00307)
